A KEGG organism pathway
Organism: Flammeovirgaceae bacterium (Prokaryotes > Bacteria > Bacteroidota > unclassified Flammeovirgaceae) (part 2 of 3)
Derived from the reference map by orthology, which does not show that the pathway is active here.

Reaction sequence 16 (genes listed for only part of it)
Step 7: 1-Hydroxy-2-methyl-2-butenyl 4-diphosphate <=> Isopentenyl diphosphate. 1-Hydroxy-2-methyl-2-butenyl 4-diphosphate + 2 Reduced ferredoxin + 2 H+ <=> Isopentenyl diphosphate + 2 Oxidized ferredoxin + H2O (R05884, EC 1.17.7.4). Catalysed by 4-hydroxy-3-methylbut-2-en-1-yl diphosphate reductase: ispH (D770_07615), ispH (D770_17130).
Step 8: Isopentenyl diphosphate <=> Dimethylallyl diphosphate. Reaction R01123. No gene is listed for this step.

Reaction sequence 17 (genes listed for only part of it)
Step 1: L-Glutamyl-tRNA(Glu) <=> (S)-4-Amino-5-oxopentanoate. Reaction R04109 (D770_08390), as in step 2 of reaction sequence 1.
Step 2: (S)-4-Amino-5-oxopentanoate <=> 5-Aminolevulinate. Reaction R02272 (D770_06455), as in step 3 of reaction sequence 1.
Step 3: 5-Aminolevulinate <=> Porphobilinogen. Reaction R00036 (D770_17070), as in step 4 of reaction sequence 1.
Step 4: Porphobilinogen <=> Hydroxymethylbilane. Reaction R00084 (D770_17905), as in step 5 of reaction sequence 1.
Step 5: Hydroxymethylbilane <=> Uroporphyrinogen III. Reaction R03165 (D770_13970), as in step 6 of reaction sequence 1.
Step 6: Uroporphyrinogen III <=> Precorrin 2. 2 S-Adenosyl-L-methionine + Uroporphyrinogen III <=> 2 S-Adenosyl-L-homocysteine + Precorrin 2 (R03194, EC 2.1.1.107). Catalysed by uroporphyrin-III C-methyltransferase: D770_19020.
Step 7: Precorrin 2 <=> Sirohydrochlorin. Precorrin 2 + NAD+ <=> Sirohydrochlorin + NADH + H+ (R03947, EC 1.3.1.76). Catalysed by precorrin-2 dehydrogenase: D770_21305.
Step 8: Sirohydrochlorin <=> Siroheme. Reaction R02864. No gene is listed for this step.

Reaction sequence 18 (genes listed for only part of it)
Step 1: Phosphoenolpyruvate + D-Erythrose 4-phosphate <=> 2-Dehydro-3-deoxy-D-arabino-heptonate 7-phosphate. Phosphoenolpyruvate + D-Erythrose 4-phosphate + H2O <=> 2-Dehydro-3-deoxy-D-arabino-heptonate 7-phosphate + Orthophosphate (R01826, EC 2.5.1.54). Catalysed by 3-deoxy-7-phosphoheptulonate synthase: D770_07465.
Step 2: 2-Dehydro-3-deoxy-D-arabino-heptonate 7-phosphate <=> 3-Dehydroquinate. 2-Dehydro-3-deoxy-D-arabino-heptonate 7-phosphate <=> 3-Dehydroquinate + Orthophosphate (R03083, EC 4.2.3.4). Catalysed by 3-dehydroquinate synthase: D770_18120.
Step 3: 3-Dehydroquinate <=> 3-Dehydroshikimate. 3-Dehydroquinate <=> 3-Dehydroshikimate + H2O (R03084, EC 4.2.1.10). Catalysed by 3-dehydroquinate dehydratase II: D770_07810.
Step 4: 3-Dehydroshikimate <=> Shikimate. Reaction R02413. No gene is listed for this step.
Step 5: Shikimate <=> Shikimate 3-phosphate. ATP + Shikimate <=> ADP + Shikimate 3-phosphate (R02412, EC 2.7.1.71). Catalysed by shikimate kinase: D770_21760.
Step 6: Shikimate 3-phosphate <=> 5-O-(1-Carboxyvinyl)-3-phosphoshikimate. Phosphoenolpyruvate + Shikimate 3-phosphate <=> Orthophosphate + 5-O-(1-Carboxyvinyl)-3-phosphoshikimate (R03460, EC 2.5.1.19). Catalysed by 3-phosphoshikimate 1-carboxyvinyltransferase: D770_18110.
Step 7: 5-O-(1-Carboxyvinyl)-3-phosphoshikimate <=> Chorismate. 5-O-(1-Carboxyvinyl)-3-phosphoshikimate <=> Chorismate + Orthophosphate (R01714, EC 4.2.3.5). Catalysed by chorismate synthase: D770_15175.

Reaction sequence 19 (genes listed for only part of it)
Step 1: Acetyl-CoA + Oxaloacetate <=> Citrate. Citrate + CoA <=> Acetyl-CoA + H2O + Oxaloacetate (R00351, EC 2.3.3.1). Catalysed by citrate synthase: D770_01770.
Step 2: Citrate <=> cis-Aconitate. Citrate <=> cis-Aconitate + H2O (R01325, EC 4.2.1.3). Catalysed by aconitate hydratase: D770_26045.
Step 3: cis-Aconitate <=> Isocitrate. Isocitrate <=> cis-Aconitate + H2O (R01900, EC 4.2.1.3). Catalysed by aconitate hydratase: D770_26045.
Step 4: Isocitrate <=> Glyoxylate. Reaction R00479. No gene is listed for this step.
Step 5: Acetyl-CoA + Glyoxylate => (S)-Malate. Reaction R00472 or R00473 then R10612. No gene is listed for this step.
Step 6: (S)-Malate <=> Oxaloacetate. (S)-Malate + NAD+ <=> Oxaloacetate + NADH + H+ (R00342, EC 1.1.1.37). Catalysed by malate dehydrogenase: D770_25405.

Reaction sequence 20 (genes listed for only part of it)
Step 1: D-Glucose 1-phosphate <=> ADP-glucose. Reaction R00948. No gene is listed for this step.
Step 2: ADP-glucose <=> Amylose. ADP-glucose + Amylose <=> ADP + Amylose (R02421, EC 2.4.1.21). Catalysed by starch synthase: D770_11020.
Step 3: Amylose <=> Starch (R02110, EC 2.4.1.18). Catalysed by 1,4-alpha-glucan branching enzyme: D770_03300.
Step 4: Starch <=> Maltodextrin. Starch + n H2O <=> (n+1) Maltodextrin (R11261, EC 3.2.1.68). Catalysed by isoamylase: D770_10405.
Step 5: Maltodextrin <=> 1-alpha-D-[(1->4)-alpha-D-Glucosyl](n-1)-alpha-D-glucopyranoside. Reaction R01824. No gene is listed for this step.
Step 6: 1-alpha-D-[(1->4)-alpha-D-Glucosyl](n-1)-alpha-D-glucopyranoside <=> alpha,alpha-Trehalose. 1-alpha-D-[(1->4)-alpha-D-Glucosyl](n-1)-alpha-D-glucopyranoside + H2O <=> alpha,alpha-Trehalose + Maltodextrin (R11256, EC 3.2.1.141). Catalysed by maltooligosyltrehalose trehalohydrolase: D770_10410.

Reaction sequence 21 (genes listed for only part of it)
Step 1: Ammonia <=> L-Glutamine. ATP + L-Glutamate + Ammonia <=> ADP + Orthophosphate + L-Glutamine (R00253, EC 6.3.1.2). Catalysed by glutamine synthetase: D770_09305.
Step 2: L-Glutamine <=> Carbamoyl phosphate. 2 ATP + L-Glutamine + HCO3- + H2O <=> 2 ADP + Orthophosphate + L-Glutamate + Carbamoyl phosphate (R00575, EC 6.3.5.5). Catalysed by carbamoyl-phosphate synthase large subunit: D770_00825, D770_11180; carbamoyl-phosphate synthase small subunit: D770_09555.
Step 3: Carbamoyl phosphate <=> L-Citrulline. Reaction R01398. No gene is listed for this step.
Step 4: L-Citrulline <=> N-(L-Arginino)succinate. ATP + L-Citrulline + L-Aspartate <=> AMP + Diphosphate + N-(L-Arginino)succinate (R01954, EC 6.3.4.5). Catalysed by argininosuccinate synthase: D770_20780.
Step 5: N-(L-Arginino)succinate <=> L-Arginine. N-(L-Arginino)succinate <=> Fumarate + L-Arginine (R01086, EC 4.3.2.1). Catalysed by argininosuccinate lyase: D770_20820.
Step 6: L-Arginine <=> CO2 + Ammonia. Reaction R13308. No gene is listed for this step.

Reaction sequence 22
Step 1: Chorismate <=> Prephenate (R01715, EC 5.4.99.5). Catalysed by chorismate mutase: D770_18125; chorismate mutase / prephenate dehydratase: D770_19305.
Step 2: Prephenate <=> Phenylpyruvate. Prephenate <=> Phenylpyruvate + H2O + CO2 (R01373, EC 4.2.1.51). Catalysed by chorismate mutase / prephenate dehydratase: D770_19305.
Step 3: Phenylpyruvate <=> L-Phenylalanine. L-Phenylalanine + 2-Oxoglutarate <=> Phenylpyruvate + L-Glutamate (R00694, EC 2.6.1.1, 2.6.1.9). Catalysed by aspartate aminotransferase: D770_10720; histidinol-phosphate aminotransferase: D770_06485.

Reaction sequence 23
Step 1: Dimethylallyl diphosphate + Isopentenyl diphosphate <=> Geranyl diphosphate. Dimethylallyl diphosphate + Isopentenyl diphosphate <=> Diphosphate + Geranyl diphosphate (R01658, EC 2.5.1.1). Catalysed by geranylgeranyl diphosphate synthase, type II: D770_15645.
Step 2: Geranyl diphosphate + Isopentenyl diphosphate <=> trans,trans-Farnesyl diphosphate. Geranyl diphosphate + Isopentenyl diphosphate <=> Diphosphate + trans,trans-Farnesyl diphosphate (R02003, EC 2.5.1.10). Catalysed by geranylgeranyl diphosphate synthase, type II: D770_15645.
Step 3: trans,trans-Farnesyl diphosphate + Isopentenyl diphosphate <=> Geranylgeranyl diphosphate. trans,trans-Farnesyl diphosphate + Isopentenyl diphosphate <=> Diphosphate + Geranylgeranyl diphosphate (R02061, EC 2.5.1.29). Catalysed by geranylgeranyl diphosphate synthase, type II: D770_15645.

Reaction sequence 24 (genes listed for only part of it)
Step 1: Lycopene <=> delta-Carotene. Reaction R06963. No gene is listed for this step.
Step 2: delta-Carotene <=> alpha-Carotene (R06962, EC 5.5.1.19). Catalysed by lycopene beta-cyclase: D770_10850.
Step 3: alpha-Carotene <=> Zeinoxanthin. alpha-Carotene + 2 Reduced ferredoxin + H+ + Oxygen <=> Zeinoxanthin + 2 Oxidized ferredoxin + H2O (R07530, EC 1.14.15.24). Catalysed by beta-carotene 3-hydroxylase: D770_17105.
Step 4: Zeinoxanthin <=> Lutein. Reaction R07531. No gene is listed for this step.

Further reactions
3-Oxo-OPC8-CoA <=> OPC6-CoA. OPC6-CoA + Acetyl-CoA <=> CoA + 3-Oxo-OPC8-CoA (R07891, EC 2.3.1.16). Catalysed by acetyl-CoA acyltransferase: D770_16420.
3-Oxo-OPC6-CoA <=> OPC4-CoA. OPC4-CoA + Acetyl-CoA <=> CoA + 3-Oxo-OPC6-CoA (R07895, EC 2.3.1.16). Catalysed by acetyl-CoA acyltransferase: D770_16420.
3-Oxo-OPC4-CoA <=> (+)-7-Isojasmonic acid CoA. (+)-7-Isojasmonic acid CoA + Acetyl-CoA <=> CoA + 3-Oxo-OPC4-CoA (R07899, EC 2.3.1.16). Catalysed by acetyl-CoA acyltransferase: D770_16420.
Acetyl-CoA <=> Acetoacetyl-CoA. 2 Acetyl-CoA <=> CoA + Acetoacetyl-CoA (R00238, EC 2.3.1.16, 2.3.1.9). Catalysed by acetyl-CoA C-acetyltransferase: D770_21790; acetyl-CoA acyltransferase: D770_16420.
(S)-3-Hydroxy-3-methylglutaryl-CoA <=> (R)-Mevalonate. (R)-Mevalonate + CoA + 2 NADP+ <=> (S)-3-Hydroxy-3-methylglutaryl-CoA + 2 NADPH + 2 H+ (R02082, EC 1.1.1.34). Catalysed by hydroxymethylglutaryl-CoA reductase (NADPH): D770_01355.
2-Phosphoglycolate <=> Glycolate. 2-Phosphoglycolate + H2O <=> Glycolate + Orthophosphate (R01334, EC 3.1.3.18). Catalysed by phosphoglycolate phosphatase: D770_17265, D770_17640.
Hydrogen peroxide <=> Oxygen. 2 Hydrogen peroxide <=> Oxygen + 2 H2O (R00009, EC 1.11.1.6). Catalysed by catalase: D770_03590, D770_09120.
Glycine <=> L-Serine. 5,10-Methylenetetrahydrofolate + Glycine + H2O <=> Tetrahydrofolate + L-Serine (R00945, EC 2.1.2.1). Catalysed by glycine hydroxymethyltransferase: glyA (D770_16085).
Hydroxypyruvate <=> D-Glycerate. D-Glycerate + NAD+ <=> Hydroxypyruvate + NADH + H+ (R01388, EC 1.1.1.81). Catalysed by glyoxylate/hydroxypyruvate reductase: D770_01540.
Hydroxypyruvate <=> D-Glycerate. D-Glycerate + NADP+ <=> Hydroxypyruvate + NADPH + H+ (R01392, EC 1.1.1.79, 1.1.1.81). Catalysed by glyoxylate/hydroxypyruvate reductase: D770_01540.
Glycine <=> Ammonia. Glycine + Tetrahydrofolate + NAD+ <=> 5,10-Methylenetetrahydrofolate + Ammonia + CO2 + NADH + H+ (R01221, EC 1.4.1.27). Catalysed by glycine cleavage system P protein (glycine dehydrogenase): D770_18625; dihydrolipoyl dehydrogenase: D770_09845, D770_11135; glycine cleavage system T protein (aminomethyltransferase): gcvT (D770_18130).
2-Methoxy-6-all-trans-polyprenyl-1,4-benzoquinol <=> 5-Methoxy-2-methyl-3-(all-trans-polyprenyl)benzene-1,4-diol. S-Adenosyl-L-methionine + 2-Methoxy-6-all-trans-polyprenyl-1,4-benzoquinol <=> S-Adenosyl-L-homocysteine + 5-Methoxy-2-methyl-3-(all-trans-polyprenyl)benzene-1,4-diol (R09737, EC 2.1.1.201). Catalysed by demethylmenaquinone methyltransferase / 2-methoxy-6-polyprenyl-1,4-benzoquinol methylase: D770_07925.
3,4-Dihydroxy-L-phenylalanine <=> 4,5-seco-Dopa. 3,4-Dihydroxy-L-phenylalanine + Oxygen <=> 4,5-seco-Dopa (R08836, EC 1.13.11.-). Catalysed by 4,5-DOPA dioxygenase extradiol: D770_07130.
D-Fructose 6-phosphate <=> D-Mannose 6-phosphate. D-Mannose 6-phosphate <=> D-Fructose 6-phosphate (R00772, EC 5.3.1.8). Catalysed by mannose-6-phosphate isomerase: D770_06055, D770_23990; glucose/mannose-6-phosphate isomerase: D770_13625.
D-Mannose 6-phosphate <=> D-Mannose 1-phosphate (R01818, EC 5.4.2.8). Catalysed by phosphomannomutase: D770_17830.
D-Mannose 1-phosphate <=> GDP-mannose. GTP + D-Mannose 1-phosphate <=> Diphosphate + GDP-mannose (R00885, EC 2.7.7.13). Catalysed by mannose-1-phosphate guanylyltransferase: D770_08340.
L-Galactose <=> L-Galactono-1,4-lactone. L-Galactose + NAD+ <=> L-Galactono-1,4-lactone + NADH + H+ (R07675, EC 1.1.1.122). Catalysed by D-threo-aldose 1-dehydrogenase: D770_02275.
Indoleglycerol phosphate <=> Indole. Indoleglycerol phosphate <=> Indole + D-Glyceraldehyde 3-phosphate (R02340, EC 4.2.1.20). Catalysed by tryptophan synthase alpha chain: D770_07470; tryptophan synthase beta chain: D770_07475.
L-Methionine <=> S-Adenosyl-L-methionine. Orthophosphate + Diphosphate + S-Adenosyl-L-methionine <=> ATP + L-Methionine + H2O (R00177, EC 2.5.1.6). Catalysed by S-adenosylmethionine synthetase: D770_17390.
L-Ornithine <=> D-Ornithine (R00672, EC 5.1.1.12). Catalysed by ornithine racemase: D770_06690.
L-Arogenate <=> L-Phenylalanine. L-Arogenate <=> L-Phenylalanine + H2O + CO2 (R00691, EC 4.2.1.51). Catalysed by chorismate mutase / prephenate dehydratase: D770_19305.
L-Histidine => Hercynine. L-Histidine + 3 S-Adenosyl-L-methionine + H+ <=> Hercynine + 3 S-Adenosyl-L-homocysteine (R01169, EC 2.1.1.44). Catalysed by L-histidine Nalpha-methyltransferase: D770_20210.
trans,trans-Farnesyl diphosphate <=> di-trans,poly-cis-Undecaprenyl diphosphate. trans,trans-Farnesyl diphosphate + 8 Isopentenyl diphosphate <=> di-trans,poly-cis-Undecaprenyl diphosphate + 8 Diphosphate (R06447, EC 2.5.1.31). Catalysed by undecaprenyl diphosphate synthase: D770_17455.
trans,trans-Farnesyl diphosphate <=> all-trans-Octaprenyl diphosphate. trans,trans-Farnesyl diphosphate + 5 Isopentenyl diphosphate <=> all-trans-Octaprenyl diphosphate + 5 Diphosphate (R09248, EC 2.5.1.90). Catalysed by octaprenyl-diphosphate synthase: D770_06210.
S-Farnesyl protein <=> Protein C-terminal S-farnesyl-L-cysteine. S-Farnesyl protein + H2O <=> Protein C-terminal S-farnesyl-L-cysteine + Peptide (R09845, EC 3.4.24.84). Catalysed by STE24 endopeptidase: D770_08745.
Acyl-carrier protein + Malonyl-CoA <=> Malonyl-[acyl-carrier protein]. Malonyl-CoA + Acyl-carrier protein <=> CoA + Malonyl-[acyl-carrier protein] (R01626, EC 2.3.1.39). Catalysed by [acyl-carrier-protein] S-malonyltransferase: D770_06645.
Acetyl-CoA <=> Malonyl-CoA. ATP + Acetyl-CoA + HCO3- <=> ADP + Orthophosphate + Malonyl-CoA (R00742, EC 6.4.1.2). Catalysed by acetyl-CoA carboxylase, biotin carboxylase subunit: D770_05845; acetyl-CoA carboxylase carboxyl transferase subunit alpha: D770_01660; acetyl-CoA carboxylase carboxyl transferase subunit beta: D770_11800; acetyl-CoA carboxylase biotin carboxyl carrier protein: D770_05840.
Acetaldehyde <=> Acetate. Acetaldehyde + NAD+ + H2O <=> Acetate + NADH + H+ (R00710, EC 1.2.1.3). Catalysed by aldehyde dehydrogenase (NAD+): D770_16455.
Acetate <=> Acetyl-CoA. ATP + Acetate + CoA <=> AMP + Diphosphate + Acetyl-CoA (R00235, EC 6.2.1.1). Catalysed by acetyl-CoA synthetase: D770_22190.
Propanoyl-CoA + Acetyl-CoA <=> 2-Methylacetoacetyl-CoA. Propanoyl-CoA + Acetyl-CoA <=> CoA + 2-Methylacetoacetyl-CoA (R00927, EC 2.3.1.16). Catalysed by acetyl-CoA acyltransferase: D770_16420.
cis-beta-D-Glucosyl-2-hydroxycinnamate <=> cis-2-Hydroxycinnamate. cis-beta-D-Glucosyl-2-hydroxycinnamate + H2O <=> cis-2-Hydroxycinnamate + D-Glucose (R04998, EC 3.2.1.21). Catalysed by beta-glucosidase: D770_00540, D770_13110, D770_13175, D770_15855, D770_25555, D770_26730; beta-glucosidase: D770_15880.
Malonyl-CoA <=> Dodecanoyl-[acyl-carrier protein]. Malonyl-CoA + Acetyl-CoA <=> Dodecanoyl-[acyl-carrier protein] (R11671). Catalysed by 3-oxoacyl-[acyl-carrier protein] reductase: D770_07405, D770_09850, D770_14865, D770_18225, fabG (D770_24330); enoyl-[acyl-carrier protein] reductase I: D770_25575; [acyl-carrier-protein] S-malonyltransferase: D770_06645.
L-Aspartate <=> Oxaloacetate. L-Aspartate + 2-Oxoglutarate <=> Oxaloacetate + L-Glutamate (R00355, EC 2.6.1.1). Catalysed by aspartate aminotransferase: D770_10720.
Oxaloacetate <=> Phosphoenolpyruvate. ATP + Oxaloacetate <=> ADP + Phosphoenolpyruvate + CO2 (R00341, EC 4.1.1.49). Catalysed by phosphoenolpyruvate carboxykinase (ATP): D770_03515.
Pyruvate <=> Phosphoenolpyruvate. ATP + Pyruvate <=> ADP + Phosphoenolpyruvate (R00200, EC 2.7.1.40). Catalysed by pyruvate kinase: D770_03800, D770_18980.
Pyruvate <=> Acetyl-CoA. Pyruvate + CoA + NAD+ <=> Acetyl-CoA + CO2 + NADH + H+ (R00209, EC 1.2.1.104). Catalysed by pyruvate dehydrogenase E1 component subunit alpha: D770_17720; pyruvate dehydrogenase E1 component subunit beta: D770_03730; dihydrolipoyl dehydrogenase: D770_09845, D770_11135; pyruvate dehydrogenase E2 component (dihydrolipoyllysine-residue acetyltransferase): D770_09275.
Sinapyl alcohol <=> Syringyl lignin (R03919, EC 1.11.1.21). Catalysed by catalase-peroxidase: D770_02070.
Dopamine <=> 3,4-Dihydroxyphenylacetaldehyde. Dopamine + H2O + Oxygen <=> 3,4-Dihydroxyphenylacetaldehyde + Ammonia + Hydrogen peroxide (R04300, EC 1.4.3.4). Catalysed by monoamine oxidase: D770_02520.
L-Tyrosine <=> 3-(4-Hydroxyphenyl)pyruvate. L-Tyrosine + 2-Oxoglutarate <=> 3-(4-Hydroxyphenyl)pyruvate + L-Glutamate (R00734, EC 2.6.1.1, 2.6.1.9). Catalysed by aspartate aminotransferase: D770_10720; histidinol-phosphate aminotransferase: D770_06485.
Coniferyl alcohol <=> Guaiacyl lignin (R02596, EC 1.11.1.21). Catalysed by catalase-peroxidase: D770_02070.
4-Coumaryl alcohol <=> p-Hydroxyphenyl lignin (R04007, EC 1.11.1.21). Catalysed by catalase-peroxidase: D770_02070.
all-trans-Neurosporene <=> beta-Zeacarotene (R04801, EC 5.5.1.19). Catalysed by lycopene beta-cyclase: D770_10850.
Dimethylallyl diphosphate <=> tRNA containing 6-isopentenyladenosine. Dimethylallyl diphosphate + tRNA adenine <=> Diphosphate + tRNA containing 6-isopentenyladenosine (R01122, EC 2.5.1.75). Catalysed by tRNA dimethylallyltransferase: miaA (D770_03770).
Dimethylallyl diphosphate <=> 1-Hydroxy-2-methyl-2-butenyl 4-diphosphate. Dimethylallyl diphosphate + 2 Oxidized ferredoxin + H2O <=> 1-Hydroxy-2-methyl-2-butenyl 4-diphosphate + 2 Reduced ferredoxin + 2 H+ (R08210, EC 1.17.7.4). Catalysed by 4-hydroxy-3-methylbut-2-en-1-yl diphosphate reductase: ispH.
Menaquinone <=> Menaquinol. Menaquinone + H+ + NADH <=> Menaquinol + NAD+ (R02964, EC 1.6.5.2). Catalysed by NAD(P)H dehydrogenase (quinone): D770_02345; NAD(P)H dehydrogenase (quinone): D770_20565.
Phylloquinol <=> Phylloquinone. Phylloquinone + NADH + H+ <=> Phylloquinol + NAD+ (R03816, EC 1.6.5.2). Catalysed by NAD(P)H dehydrogenase (quinone): D770_02345; NAD(P)H dehydrogenase (quinone): D770_20565.
L-Valine <=> 3-Methyl-2-oxobutanoic acid. L-Valine + Pyruvate <=> 3-Methyl-2-oxobutanoic acid + L-Alanine (R01215, EC 2.6.1.66). Catalysed by alanine-synthesizing transaminase: D770_10295.
L-Valine <=> 3-Methyl-2-oxobutanoic acid. L-Valine + H2O + NAD+ <=> 3-Methyl-2-oxobutanoic acid + Ammonia + NADH + H+ (R01434, EC 1.4.1.9). Catalysed by leucine dehydrogenase: D770_12395.
L-Isoleucine <=> (S)-3-Methyl-2-oxopentanoic acid. L-Isoleucine + NAD+ + H2O <=> (S)-3-Methyl-2-oxopentanoic acid + Ammonia + NADH + H+ (R02196, EC 1.4.1.9). Catalysed by leucine dehydrogenase: D770_12395.
2-Oxoglutarate <=> Succinyl-CoA. 2-Oxoglutarate + CoA + NAD+ <=> Succinyl-CoA + CO2 + NADH + H+ (R08549, EC 1.2.1.105). Catalysed by 2-oxoglutarate dehydrogenase E1 component: sucA (D770_11125); dihydrolipoyl dehydrogenase: D770_09845, D770_11135; 2-oxoglutarate dehydrogenase E2 component (dihydrolipoamide succinyltransferase): D770_06600, D770_11130.
L-Glutamate <=> 2-Oxoglutarate. 2 L-Glutamate + NADP+ <=> L-Glutamine + 2-Oxoglutarate + NADPH + H+ (R00114, EC 1.4.1.13). Catalysed by glutamate synthase (NADPH) large chain: D770_25095; glutamate synthase (NADPH) small chain: D770_25100.
L-Glutamate <=> N-Acetyl-L-glutamate. Acetyl-CoA + L-Glutamate <=> CoA + N-Acetyl-L-glutamate (R00259, EC 2.3.1.1). Catalysed by amino-acid N-acetyltransferase: D770_16600.
N-Acetyl-L-glutamate <=> N-Acetyl-L-glutamate 5-phosphate. ATP + N-Acetyl-L-glutamate <=> ADP + N-Acetyl-L-glutamate 5-phosphate (R02649, EC 2.7.2.8). Catalysed by acetylglutamate kinase: D770_20810.
Links L-2,4-Diaminobutanoate and 1,3-Diaminopropane. L-2,4-Diaminobutanoate <=> 1,3-Diaminopropane + CO2 (R07650, EC 4.1.1.86). Catalysed by L-2,4-diaminobutyrate decarboxylase: D770_02250.
Uroporphyrinogen I <=> Coproporphyrinogen I. Uroporphyrinogen I <=> Coproporphyrinogen I + 4 CO2 (R04972, EC 4.1.1.37). Catalysed by uroporphyrinogen decarboxylase: D770_10780.
Protoporphyrin <=> Magnesium protoporphyrin. ATP + Protoporphyrin + Magnesium cation + H2O <=> ADP + Orthophosphate + Magnesium protoporphyrin + 2 H+ (R03877, EC 6.6.1.1). Catalysed by magnesium chelatase subunit I: D770_18715.
Heme <=> Heme O. Heme + H2O + trans,trans-Farnesyl diphosphate <=> Heme O + Diphosphate (R07411, EC 2.5.1.141). Catalysed by heme o synthase: D770_26980.
Heme O <=> Heme A. Heme O + H2O + 2 Acceptor <=> Heme A + 2 Reduced acceptor (R07412, EC 1.17.99.9). Catalysed by heme a synthase: D770_22245, D770_26975.
3-Phospho-D-glycerate <=> 3-Phospho-D-glyceroyl phosphate. ATP + 3-Phospho-D-glycerate <=> ADP + 3-Phospho-D-glyceroyl phosphate (R01512, EC 2.7.2.3). Catalysed by phosphoglycerate kinase: pgk (D770_26685).
3-Phospho-D-glycerate <=> 3-Phosphonooxypyruvate. 3-Phospho-D-glycerate + NAD+ <=> 3-Phosphonooxypyruvate + NADH + H+ (R01513, EC 1.1.1.95). Catalysed by D-3-phosphoglycerate dehydrogenase / 2-oxoglutarate reductase: D770_03335, D770_05750.
L-Serine <=> Pyruvate. L-Serine <=> Pyruvate + Ammonia (R00220, EC 4.3.1.17, 4.3.1.19). Catalysed by L-serine dehydratase: D770_10785, D770_27095; threonine dehydratase: D770_16835, D770_26310.
O-Phospho-L-serine <=> 3-Phosphonooxypyruvate. O-Phospho-L-serine + 2-Oxoglutarate <=> 3-Phosphonooxypyruvate + L-Glutamate (R04173, EC 2.6.1.52). Catalysed by phosphoserine aminotransferase: D770_03355, D770_07815.
L-Serine <=> L-Cysteine. L-Serine + Hydrogen sulfide <=> L-Cysteine + H2O (R00891, EC 4.2.1.22). Catalysed by cystathionine beta-synthase: D770_19545.
L-Serine <=> L-Cystathionine. L-Serine + L-Homocysteine <=> L-Cystathionine + H2O (R01290, EC 4.2.1.22). Catalysed by cystathionine beta-synthase: D770_19545.
L-Cystathionine <=> L-Homocysteine. L-Cystathionine + H2O <=> L-Homocysteine + Ammonia + Pyruvate (R01286, EC 4.4.1.13). Catalysed by cysteine-S-conjugate beta-lyase: D770_12105.
L-Homocysteine <=> L-Methionine. 5-Methyltetrahydrofolate + L-Homocysteine <=> Tetrahydrofolate + L-Methionine (R00946, EC 2.1.1.13). Catalysed by 5-methyltetrahydrofolate--homocysteine methyltransferase: D770_26505.
2-(2'-Methylthio)ethylmalic acid <=> 3-(2'-Methylthio)ethylmalic acid (R08620, EC 4.2.1.170). Catalysed by 3-isopropylmalate/(R)-2-methylmalate dehydratase large subunit: D770_26375.
2-Oxo-5-methylthiopentanoic acid <=> Homomethionine. 2-Oxo-5-methylthiopentanoic acid + L-Amino acid <=> Homomethionine + 2-Oxo acid (R08622, EC 2.6.1.-). Catalysed by branched-chain amino acid aminotransferase: D770_11235, D770_14870, D770_18070, D770_26285.
D-Glycerate <=> 2-Phospho-D-glycerate. D-Glycerate + ATP <=> 2-Phospho-D-glycerate + ADP (R08572, EC 2.7.1.165). Catalysed by glycerate 2-kinase: D770_00090.
2-Phospho-D-glycerate <=> Phosphoenolpyruvate. 2-Phospho-D-glycerate <=> Phosphoenolpyruvate + H2O (R00658, EC 4.2.1.11). Catalysed by enolase 1/2/3: D770_09550.
2-Phospho-D-glycerate <=> 3-Phospho-D-glycerate (R01518, EC 5.4.2.12). Catalysed by 2,3-bisphosphoglycerate-independent phosphoglycerate mutase: D770_17035.
Ammonia <=> L-Glutamine. L-Glutamine + H2O <=> L-Glutamate + Ammonia (R00256, EC 3.5.1.2, 6.3.5.5). Catalysed by glutaminase: D770_10130, D770_25860; carbamoyl-phosphate synthase large subunit: D770_00825, D770_11180; carbamoyl-phosphate synthase small subunit: D770_09555.
L-Proline <=> (S)-1-Pyrroline-5-carboxylate. L-Proline + NAD+ <=> (S)-1-Pyrroline-5-carboxylate + NADH + H+ (R01248, EC 1.5.1.2). Catalysed by pyrroline-5-carboxylate reductase: D770_20790.
L-Proline <=> (S)-1-Pyrroline-5-carboxylate. L-Proline + NADP+ <=> (S)-1-Pyrroline-5-carboxylate + NADPH + H+ (R01251, EC 1.5.1.2). Catalysed by pyrroline-5-carboxylate reductase: D770_20790.
L-Proline <=> (S)-1-Pyrroline-5-carboxylate. L-Proline + Quinone <=> (S)-1-Pyrroline-5-carboxylate + Hydroquinone (R01253, EC 1.5.5.2). Catalysed by proline dehydrogenase: D770_18315, D770_21220.
Links D-Glyceraldehyde and D-Glycerate. D-Glyceraldehyde + NAD+ + H2O <=> D-Glycerate + NADH + H+ (R01752, EC 1.2.1.3). Catalysed by aldehyde dehydrogenase (NAD+): D770_16455.
CDP-diacylglycerol <=> Phosphatidylserine. CDP-diacylglycerol + L-Serine <=> CMP + Phosphatidylserine (R01800, EC 2.7.8.8). Catalysed by CDP-diacylglycerol---serine O-phosphatidyltransferase: D770_21575.
Phosphatidylserine <=> Phosphatidylethanolamine. Phosphatidylserine <=> Phosphatidylethanolamine + CO2 (R02055, EC 4.1.1.65). Catalysed by phosphatidylserine decarboxylase: D770_13645.
Phosphatidate <=> CDP-diacylglycerol. CTP + Phosphatidate <=> Diphosphate + CDP-diacylglycerol (R01799, EC 2.7.7.41). Catalysed by phosphatidate cytidylyltransferase: D770_13655.
Phosphatidate <=> 1-Acyl-sn-glycerol 3-phosphate. Phosphatidate + CoA <=> 1-Acyl-sn-glycerol 3-phosphate + Acyl-CoA (R02241, EC 2.3.1.51). Catalysed by 1-acyl-sn-glycerol-3-phosphate acyltransferase: D770_11205, D770_19585.
1,2-Diacyl-sn-glycerol <=> Phosphatidate. ATP + 1,2-Diacyl-sn-glycerol <=> ADP + Phosphatidate (R02240, EC 2.7.1.107). Catalysed by diacylglycerol kinase (ATP): D770_01680.
ADP <=> ATP. ATP + NDP <=> ADP + Nucleoside triphosphate (R00331, EC 2.7.4.6). Catalysed by nucleoside-diphosphate kinase: D770_18350.
L-Ornithine <=> L-Glutamate 5-semialdehyde. L-Ornithine + 2-Oxoglutarate <=> L-Glutamate 5-semialdehyde + L-Glutamate (R00667, EC 2.6.1.13). Catalysed by ornithine--oxo-acid transaminase: D770_11970.
N-Acetyl-L-glutamate 5-semialdehyde <=> N-Acetyl-L-glutamate 5-phosphate. N-Acetyl-L-glutamate 5-semialdehyde + Orthophosphate + NADP+ <=> N-Acetyl-L-glutamate 5-phosphate + NADPH + H+ (R03443, EC 1.2.1.38). Catalysed by N-acetyl-gamma-glutamyl-phosphate reductase: argC (D770_20785).
sn-Glycerol 3-phosphate <=> Glycerone phosphate. sn-Glycerol 3-phosphate + NAD+ <=> Glycerone phosphate + NADH + H+ (R00842, EC 1.1.1.94). Catalysed by glycerol-3-phosphate dehydrogenase (NAD(P)+): D770_08615.
sn-Glycerol 3-phosphate <=> Glycerone phosphate. sn-Glycerol 3-phosphate + NADP+ <=> Glycerone phosphate + NADPH + H+ (R00844, EC 1.1.1.94). Catalysed by glycerol-3-phosphate dehydrogenase (NAD(P)+): D770_08615.

This pathway is Biosynthesis of secondary metabolites - Flammeovirgaceae bacterium.
KEGG pathway fbt01110
